One subsystem of The Consensus Genome-Scale Metabolic Model of Yeast (SysBioChalmers/MESBcourse), a genome-scale metabolic model of an organism or community that the file does not name: 4 reactions and 5 genes.

1. glutamate dehydrogenase (NAD), EC 1.4.1.2
   H2O + L-glutamate + NAD → 2-oxoglutarate + ammonium + H+ + NADH  (cytoplasm)
   Genes: COBRAProtein153
   Evidence: PMID 14554197

2. glutamate dehydrogenase (NADP), EC 1.4.1.4
   2-oxoglutarate + ammonium + H+ + NADPH → H2O + L-glutamate + NADP(+)  (cytoplasm)
   Genes: COBRAProtein15 or COBRAProtein838

3. glutamine synthetase, EC 6.3.1.2
   ammonium + ATP + L-glutamate → ADP + H+ + L-glutamine + phosphate  (cytoplasm)
   Genes: COBRAProtein888
   Evidence: PMID 9611819

4. glutamate synthase (NADH2), EC 1.4.1.14
   2-oxoglutarate + H+ + L-glutamine + NADH → 2 L-glutamate + NAD  (cytoplasm)
   Genes: COBRAProtein145
   Evidence: PMID 9657994
   KEGG R00093

Genes: COBRAProtein153, COBRAProtein15, COBRAProtein838, COBRAProtein145, COBRAProtein888

Subsystem: Nitrogen metabolism